# Metabolic pathways - Neomicrococcus aestuarii (part 1 of 6)
KEGG pathway nae01100
Organism: Neomicrococcus aestuarii (Prokaryotes > Bacteria > Actinomycetota > Neomicrococcus)
Genes are placed on KEGG's reference pathway by orthology. The organism may not use every step.
Class: Pathway map

Tetrahydrofolate biosynthesis, GTP => THF (module M00126, complete in this genome):
Step 1: GTP <=> Formamidopyrimidine nucleoside triphosphate. GTP + H2O <=> Formamidopyrimidine nucleoside triphosphate (R00428, EC 3.5.4.16). Catalysed by GTP cyclohydrolase IA: BHE16_07785.
Step 2: Formamidopyrimidine nucleoside triphosphate <=> 2,5-Diaminopyrimidine nucleoside triphosphate. Formamidopyrimidine nucleoside triphosphate + H2O <=> 2,5-Diaminopyrimidine nucleoside triphosphate + Formate (R05046, EC 3.5.4.16). Catalysed by GTP cyclohydrolase IA: BHE16_07785.
Step 3: 2,5-Diaminopyrimidine nucleoside triphosphate <=> 2,5-Diamino-6-(5'-triphosphoryl-3',4'-trihydroxy-2'-oxopentyl)-amino-4-oxopyrimidine (R05048, EC 3.5.4.16). Catalysed by GTP cyclohydrolase IA: BHE16_07785.
Step 4: 2,5-Diamino-6-(5'-triphosphoryl-3',4'-trihydroxy-2'-oxopentyl)-amino-4-oxopyrimidine <=> 7,8-Dihydroneopterin 3'-triphosphate. 7,8-Dihydroneopterin 3'-triphosphate + H2O <=> 2,5-Diamino-6-(5'-triphosphoryl-3',4'-trihydroxy-2'-oxopentyl)-amino-4-oxopyrimidine (R04639, EC 3.5.4.16). Catalysed by GTP cyclohydrolase IA: BHE16_07785.
Step 5: 7,8-Dihydroneopterin 3'-triphosphate <=> Dihydroneopterin phosphate. Reaction R04638. No gene is listed for this step.
Step 6: Dihydroneopterin phosphate <=> 7,8-Dihydroneopterin. Reaction R04621. No gene is listed for this step.
Alternative to steps 5-6: 7,8-Dihydroneopterin 3'-triphosphate <=> 7,8-Dihydroneopterin. 7,8-Dihydroneopterin 3'-triphosphate + 3 H2O <=> 7,8-Dihydroneopterin + 3 Orthophosphate (R04620, EC 3.1.3.1). Catalysed by alkaline phosphatase D: BHE16_10295.
Step 7: 7,8-Dihydroneopterin <=> 6-(Hydroxymethyl)-7,8-dihydropterin. 7,8-Dihydroneopterin <=> Glycolaldehyde + 6-(Hydroxymethyl)-7,8-dihydropterin (R03504, EC 4.1.2.25). Catalysed by 7,8-dihydroneopterin aldolase/epimerase/oxygenase: BHE16_07775.
Step 8: 6-(Hydroxymethyl)-7,8-dihydropterin <=> 6-Hydroxymethyl-7,8-dihydropterin diphosphate. ATP + 6-(Hydroxymethyl)-7,8-dihydropterin <=> AMP + 6-Hydroxymethyl-7,8-dihydropterin diphosphate (R03503, EC 2.7.6.3). Catalysed by 2-amino-4-hydroxy-6-hydroxymethyldihydropteridine diphosphokinase: BHE16_07770.
Step 9: From the product of step 7: 6-(Hydroxymethyl)-7,8-dihydropterin <=> Dihydropteroate. 6-(Hydroxymethyl)-7,8-dihydropterin + 4-Aminobenzoate <=> Dihydropteroate + H2O (R03066, EC 2.5.1.15). Catalysed by dihydropteroate synthase: BHE16_00225, BHE16_07780; dihydropteroate synthase type 1: BHE16_08510.
Step 10: From the product of step 8: 6-Hydroxymethyl-7,8-dihydropterin diphosphate <=> Dihydropteroate. 6-Hydroxymethyl-7,8-dihydropterin diphosphate + 4-Aminobenzoate <=> Diphosphate + Dihydropteroate (R03067, EC 2.5.1.15). Catalysed by dihydropteroate synthase: BHE16_00225, BHE16_07780; dihydropteroate synthase type 1: BHE16_08510.
Step 11: Dihydropteroate <=> Dihydrofolate. ATP + Dihydropteroate + L-Glutamate <=> ADP + Orthophosphate + Dihydrofolate (R02237, EC 6.3.2.12, 6.3.2.17). Catalysed by dihydrofolate synthase / folylpolyglutamate synthase: BHE16_02065.
Step 12: Dihydrofolate <=> Tetrahydrofolate. Tetrahydrofolate + NAD+ <=> Dihydrofolate + NADH + H+ (R00936, EC 1.5.1.3). Catalysed by dihydrofolate reductase: BHE16_11265. Alternatively: Tetrahydrofolate + NADP+ <=> Dihydrofolate + NADPH + H+ (R00939, EC 1.5.1.3). Catalysed by dihydrofolate reductase: BHE16_11265.

Pentose phosphate pathway (Pentose phosphate cycle) (module M00004, complete in this genome):
Step 1: beta-D-Glucose 6-phosphate <=> D-Glucono-1,5-lactone 6-phosphate. beta-D-Glucose 6-phosphate + NADP+ <=> D-Glucono-1,5-lactone 6-phosphate + NADPH + H+ (R02736, EC 1.1.1.363, 1.1.1.49). Catalysed by glucose-6-phosphate 1-dehydrogenase: BHE16_01765, BHE16_03135. Alternatively: beta-D-Glucose 6-phosphate + NAD+ <=> D-Glucono-1,5-lactone 6-phosphate + NADH + H+ (R10907, EC 1.1.1.363). Catalysed by glucose-6-phosphate 1-dehydrogenase: BHE16_01765, BHE16_03135.
Step 2: D-Glucono-1,5-lactone 6-phosphate <=> 6-Phospho-D-gluconate. D-Glucono-1,5-lactone 6-phosphate + H2O <=> 6-Phospho-D-gluconate (R02035, EC 3.1.1.31). Catalysed by 6-phosphogluconolactonase: BHE16_09090.
Step 3: 6-Phospho-D-gluconate <=> D-Ribulose 5-phosphate. 6-Phospho-D-gluconate + NADP+ <=> D-Ribulose 5-phosphate + CO2 + NADPH + H+ (R01528, EC 1.1.1.44). Catalysed by 6-phosphogluconate dehydrogenase: BHE16_01885, BHE16_08245. Alternatively: 6-Phospho-D-gluconate + NAD+ <=> D-Ribulose 5-phosphate + CO2 + NADH + H+ (R10221, EC 1.1.1.343). Catalysed by 6-phosphogluconate dehydrogenase: BHE16_01885, BHE16_08245.
Step 4: D-Ribulose 5-phosphate <=> D-Xylulose 5-phosphate (R01529, EC 5.1.3.1). Catalysed by ribulose-phosphate 3-epimerase: BHE16_00830.
Step 5: From the product of step 3: D-Ribulose 5-phosphate <=> D-Ribose 5-phosphate. D-Ribose 5-phosphate <=> D-Ribulose 5-phosphate (R01056, EC 5.3.1.6). Catalysed by ribose 5-phosphate isomerase B: BHE16_02010.
Step 6: D-Ribose 5-phosphate + D-Xylulose 5-phosphate <=> Sedoheptulose 7-phosphate + D-Glyceraldehyde 3-phosphate. Sedoheptulose 7-phosphate + D-Glyceraldehyde 3-phosphate <=> D-Ribose 5-phosphate + D-Xylulose 5-phosphate (R01641, EC 2.2.1.1). Catalysed by transketolase: BHE16_03120.
Step 7: Sedoheptulose 7-phosphate + D-Glyceraldehyde 3-phosphate <=> D-Erythrose 4-phosphate + D-Fructose 6-phosphate (R08575, EC 2.2.1.2). Catalysed by transaldolase: BHE16_03125.
Step 8: D-Erythrose 4-phosphate + D-Xylulose 5-phosphate <=> D-Fructose 6-phosphate + D-Glyceraldehyde 3-phosphate. D-Fructose 6-phosphate + D-Glyceraldehyde 3-phosphate <=> D-Erythrose 4-phosphate + D-Xylulose 5-phosphate (R01067, EC 2.2.1.1). Catalysed by transketolase: BHE16_03120.
Step 9: D-Fructose 6-phosphate <=> alpha-D-Glucose 6-phosphate. alpha-D-Glucose 6-phosphate <=> D-Fructose 6-phosphate (R13199, EC 5.3.1.9). Catalysed by glucose-6-phosphate isomerase: BHE16_03130.
Step 10: alpha-D-Glucose 6-phosphate <=> beta-D-Glucose 6-phosphate (R02739, EC 5.3.1.9). Catalysed by glucose-6-phosphate isomerase: BHE16_03130.

Citrate cycle (TCA cycle, Krebs cycle) (module M00009, complete in this genome):
Step 1: Acetyl-CoA + Oxaloacetate <=> Citrate. Citrate + CoA <=> Acetyl-CoA + H2O + Oxaloacetate (R00351, EC 2.3.3.1, 2.3.3.5). Catalysed by citrate synthase: BHE16_11930; 2-methylcitrate synthase: BHE16_03620.
Step 2: Citrate <=> Isocitrate. Citrate <=> cis-Aconitate + H2O (R01325, EC 4.2.1.3). Catalysed by aconitate hydratase A / 2-methylisocitrate dehydratase: BHE16_00700. Then: Isocitrate <=> cis-Aconitate + H2O (R01900, EC 4.2.1.3). Catalysed by aconitate hydratase A / 2-methylisocitrate dehydratase: BHE16_00700. Alternatively: Citrate <=> Isocitrate (R01324, EC 4.2.1.3). Catalysed by aconitate hydratase A / 2-methylisocitrate dehydratase: BHE16_00700.
Step 3: Isocitrate <=> 2-Oxoglutarate. Isocitrate + NADP+ <=> Oxalosuccinate + NADPH + H+ (R01899, EC 1.1.1.42). Catalysed by isocitrate dehydrogenase: BHE16_05550. Then: Oxalosuccinate <=> 2-Oxoglutarate + CO2 (R00268, EC 1.1.1.42). Catalysed by isocitrate dehydrogenase: BHE16_05550. Alternatively: Isocitrate + NADP+ <=> 2-Oxoglutarate + CO2 + NADPH + H+ (R00267, EC 1.1.1.42). Catalysed by isocitrate dehydrogenase: BHE16_05550.
Step 4: 2-Oxoglutarate + Enzyme N6-(lipoyl)lysine => [Dihydrolipoyllysine-residue succinyltransferase] S-succinyldihydrolipoyllysine. 2-Oxoglutarate + Thiamin diphosphate <=> 3-Carboxy-1-hydroxypropyl-ThPP + CO2 (R00621, EC 1.2.4.2). Catalysed by multifunctional 2-oxoglutarate metabolism enzyme: kgd (BHE16_01065). Then: 3-Carboxy-1-hydroxypropyl-ThPP + Enzyme N6-(lipoyl)lysine <=> [Dihydrolipoyllysine-residue succinyltransferase] S-succinyldihydrolipoyllysine + Thiamin diphosphate (R03316, EC 1.2.4.2). Catalysed by multifunctional 2-oxoglutarate metabolism enzyme: kgd. Alternatively: 2-Oxoglutarate + Enzyme N6-(lipoyl)lysine <=> [Dihydrolipoyllysine-residue succinyltransferase] S-succinyldihydrolipoyllysine + CO2 (R01700, EC 1.2.4.2). Catalysed by multifunctional 2-oxoglutarate metabolism enzyme: kgd.
Step 5: [Dihydrolipoyllysine-residue succinyltransferase] S-succinyldihydrolipoyllysine => Succinyl-CoA + Enzyme N6-(dihydrolipoyl)lysine. Succinyl-CoA + Enzyme N6-(dihydrolipoyl)lysine <=> CoA + [Dihydrolipoyllysine-residue succinyltransferase] S-succinyldihydrolipoyllysine (R02570, EC 2.3.1.61). Catalysed by multifunctional 2-oxoglutarate metabolism enzyme: kgd.
Step 6: Enzyme N6-(dihydrolipoyl)lysine <=> Enzyme N6-(lipoyl)lysine. Enzyme N6-(dihydrolipoyl)lysine + NAD+ <=> Enzyme N6-(lipoyl)lysine + NADH + H+ (R07618, EC 1.8.1.4). Catalysed by dihydrolipoyl dehydrogenase: BHE16_00555.
Step 7: Succinyl-CoA <=> Succinate. ATP + Succinate + CoA <=> ADP + Orthophosphate + Succinyl-CoA (R00405, EC 6.2.1.5). Catalysed by succinyl-CoA synthetase alpha subunit: BHE16_05695; succinyl-CoA synthetase beta subunit: BHE16_05700.
Step 8: Succinate <=> Fumarate. Quinone + Succinate <=> Hydroquinone + Fumarate (R02164, EC 1.3.5.1). Catalysed by succinate dehydrogenase flavoprotein subunit: BHE16_05435; succinate dehydrogenase iron-sulfur subunit: BHE16_05440; succinate dehydrogenase cytochrome b subunit: BHE16_05425; succinate dehydrogenase membrane anchor subunit: BHE16_05430.
Step 9: Fumarate <=> (S)-Malate. (S)-Malate <=> Fumarate + H2O (R01082, EC 4.2.1.2). Catalysed by fumarate hydratase, class II: aspA (BHE16_05170).
Step 10: (S)-Malate <=> Oxaloacetate. (S)-Malate + Quinone <=> Oxaloacetate + Hydroquinone (R00361, EC 1.1.5.4). Catalysed by malate dehydrogenase (quinone): BHE16_01385.

Valine/isoleucine biosynthesis, pyruvate => valine / 2-oxobutanoate => isoleucine (module M00019, complete in this genome):
Step 1: Pyruvate <=> (S)-2-Acetolactate. (S)-2-Acetolactate + CO2 <=> 2 Pyruvate (R00226, EC 2.2.1.6). Catalysed by acetolactate synthase I/II/III large subunit: BHE16_01420, BHE16_03110, BHE16_05660, BHE16_10940; acetolactate synthase I/III small subunit: BHE16_01425.
Step 2: (S)-2-Acetolactate <=> 3-Hydroxy-3-methyl-2-oxobutanoic acid (R05071, EC 1.1.1.86). Catalysed by ketol-acid reductoisomerase: BHE16_01430.
Step 3: 3-Hydroxy-3-methyl-2-oxobutanoic acid => (R)-2,3-Dihydroxy-3-methylbutanoate. (R)-2,3-Dihydroxy-3-methylbutanoate + NADP+ <=> 3-Hydroxy-3-methyl-2-oxobutanoic acid + NADPH + H+ (R04440, EC 1.1.1.86). Catalysed by ketol-acid reductoisomerase: BHE16_01430.
Alternative to steps 2-3: (S)-2-Acetolactate => (R)-2,3-Dihydroxy-3-methylbutanoate. (R)-2,3-Dihydroxy-3-methylbutanoate + NADP+ <=> (S)-2-Acetolactate + NADPH + H+ (R04439, EC 1.1.1.86). Catalysed by ketol-acid reductoisomerase: BHE16_01430.
Step 4: (R)-2,3-Dihydroxy-3-methylbutanoate <=> 3-Methyl-2-oxobutanoic acid. (R)-2,3-Dihydroxy-3-methylbutanoate <=> 3-Methyl-2-oxobutanoic acid + H2O (R04441, EC 4.2.1.9). Catalysed by dihydroxy-acid dehydratase: BHE16_01415.
Step 5: 3-Methyl-2-oxobutanoic acid <=> L-Valine. L-Valine + 2-Oxoglutarate <=> 3-Methyl-2-oxobutanoic acid + L-Glutamate (R01214, EC 2.6.1.42). Catalysed by branched-chain amino acid aminotransferase: BHE16_01470.
Step 6: New starting compound: 2-Oxobutanoate <=> (S)-2-Aceto-2-hydroxybutanoate. Pyruvate + 2-Oxobutanoate <=> (S)-2-Aceto-2-hydroxybutanoate + CO2 (R08648, EC 2.2.1.6). Catalysed by acetolactate synthase I/II/III large subunit: BHE16_01420, BHE16_03110, BHE16_05660, BHE16_10940; acetolactate synthase I/III small subunit: BHE16_01425.
Step 7: (S)-2-Aceto-2-hydroxybutanoate <=> (R)-3-Hydroxy-3-methyl-2-oxopentanoate (R05069, EC 1.1.1.86). Catalysed by ketol-acid reductoisomerase: BHE16_01430.
Step 8: (R)-3-Hydroxy-3-methyl-2-oxopentanoate => (R)-2,3-Dihydroxy-3-methylpentanoate. (R)-2,3-Dihydroxy-3-methylpentanoate + NADP+ <=> (R)-3-Hydroxy-3-methyl-2-oxopentanoate + NADPH + H+ (R05068, EC 1.1.1.86). Catalysed by ketol-acid reductoisomerase: BHE16_01430.
Step 9: (R)-2,3-Dihydroxy-3-methylpentanoate <=> (S)-3-Methyl-2-oxopentanoic acid. (R)-2,3-Dihydroxy-3-methylpentanoate <=> (S)-3-Methyl-2-oxopentanoic acid + H2O (R05070, EC 4.2.1.9). Catalysed by dihydroxy-acid dehydratase: BHE16_01415.
Step 10: (S)-3-Methyl-2-oxopentanoic acid <=> L-Isoleucine. L-Isoleucine + 2-Oxoglutarate <=> (S)-3-Methyl-2-oxopentanoic acid + L-Glutamate (R02199, EC 2.6.1.42). Catalysed by branched-chain amino acid aminotransferase: BHE16_01470.

De novo purine biosynthesis, PRPP + glutamine => IMP (module M00048, complete in this genome):
Step 1: 5-Phospho-alpha-D-ribose 1-diphosphate + L-Glutamine <=> 5-Phosphoribosylamine. 5-Phosphoribosylamine + Diphosphate + L-Glutamate <=> L-Glutamine + 5-Phospho-alpha-D-ribose 1-diphosphate + H2O (R01072, EC 2.4.2.14). Catalysed by amidophosphoribosyltransferase: BHE16_10615.
Step 2: 5-Phosphoribosylamine <=> 5'-Phosphoribosylglycinamide. ATP + 5-Phosphoribosylamine + Glycine <=> ADP + Orthophosphate + 5'-Phosphoribosylglycinamide (R04144, EC 6.3.4.13). Catalysed by phosphoribosylamine---glycine ligase: BHE16_10635.
Step 3: 5'-Phosphoribosylglycinamide <=> 5'-Phosphoribosyl-N-formylglycinamide. 10-Formyltetrahydrofolate + 5'-Phosphoribosylglycinamide <=> Tetrahydrofolate + 5'-Phosphoribosyl-N-formylglycinamide (R04325, EC 2.1.2.2). Catalysed by phosphoribosylglycinamide formyltransferase 1: BHE16_05575.
Step 4: 5'-Phosphoribosyl-N-formylglycinamide <=> 2-(Formamido)-N1-(5'-phosphoribosyl)acetamidine. ATP + 5'-Phosphoribosyl-N-formylglycinamide + L-Glutamine + H2O <=> ADP + Orthophosphate + 2-(Formamido)-N1-(5'-phosphoribosyl)acetamidine + L-Glutamate (R04463, EC 6.3.5.3). Catalysed by phosphoribosylformylglycinamidine synthase subunit PurS: BHE16_06745; phosphoribosylformylglycinamidine synthase subunit PurQ / glutaminase: BHE16_06750; phosphoribosylformylglycinamidine synthase subunit PurL: BHE16_06755.
Step 5: 2-(Formamido)-N1-(5'-phosphoribosyl)acetamidine <=> Aminoimidazole ribotide. ATP + 2-(Formamido)-N1-(5'-phosphoribosyl)acetamidine <=> ADP + Orthophosphate + Aminoimidazole ribotide (R04208, EC 6.3.3.1). Catalysed by phosphoribosylformylglycinamidine cyclo-ligase: BHE16_10610.
Step 6: Aminoimidazole ribotide <=> 5-Carboxyamino-1-(5-phospho-D-ribosyl)imidazole. ATP + Aminoimidazole ribotide + HCO3- <=> ADP + Orthophosphate + 5-Carboxyamino-1-(5-phospho-D-ribosyl)imidazole (R07404, EC 6.3.4.18). Catalysed by 5-(carboxyamino)imidazole ribonucleotide synthase: BHE16_05135.
Step 7: 5-Carboxyamino-1-(5-phospho-D-ribosyl)imidazole <=> 1-(5-Phospho-D-ribosyl)-5-amino-4-imidazolecarboxylate (R07405, EC 5.4.99.18). Catalysed by 5-(carboxyamino)imidazole ribonucleotide mutase: BHE16_05140.
Step 8: 1-(5-Phospho-D-ribosyl)-5-amino-4-imidazolecarboxylate <=> 1-(5'-Phosphoribosyl)-5-amino-4-(N-succinocarboxamide)-imidazole. ATP + 1-(5-Phospho-D-ribosyl)-5-amino-4-imidazolecarboxylate + L-Aspartate <=> ADP + Orthophosphate + 1-(5'-Phosphoribosyl)-5-amino-4-(N-succinocarboxamide)-imidazole (R04591, EC 6.3.2.6). Catalysed by phosphoribosylaminoimidazole-succinocarboxamide synthase: BHE16_10640.
Step 9: 1-(5'-Phosphoribosyl)-5-amino-4-(N-succinocarboxamide)-imidazole <=> 1-(5'-Phosphoribosyl)-5-amino-4-imidazolecarboxamide. 1-(5'-Phosphoribosyl)-5-amino-4-(N-succinocarboxamide)-imidazole <=> Fumarate + 1-(5'-Phosphoribosyl)-5-amino-4-imidazolecarboxamide (R04559, EC 4.3.2.2). Catalysed by adenylosuccinate lyase: BHE16_09000.
Step 10: 1-(5'-Phosphoribosyl)-5-amino-4-imidazolecarboxamide <=> 1-(5'-Phosphoribosyl)-5-formamido-4-imidazolecarboxamide. 10-Formyltetrahydrofolate + 1-(5'-Phosphoribosyl)-5-amino-4-imidazolecarboxamide <=> Tetrahydrofolate + 1-(5'-Phosphoribosyl)-5-formamido-4-imidazolecarboxamide (R04560, EC 2.1.2.3). Catalysed by phosphoribosylaminoimidazolecarboxamide formyltransferase / IMP cyclohydrolase: BHE16_05555.
Step 11: 1-(5'-Phosphoribosyl)-5-formamido-4-imidazolecarboxamide <=> IMP. IMP + H2O <=> 1-(5'-Phosphoribosyl)-5-formamido-4-imidazolecarboxamide (R01127, EC 3.5.4.10). Catalysed by phosphoribosylaminoimidazolecarboxamide formyltransferase / IMP cyclohydrolase: BHE16_05555.

Glycolysis (Embden-Meyerhof pathway), glucose => pyruvate (module M00001, complete in this genome):
Step 1: alpha-D-Glucose <=> alpha-D-Glucose 6-phosphate. ATP + alpha-D-Glucose <=> ADP + alpha-D-Glucose 6-phosphate (R01786, EC 2.7.1.2). Catalysed by glucokinase: BHE16_03385. Alternatively: Polyphosphate + alpha-D-Glucose <=> Polyphosphate + alpha-D-Glucose 6-phosphate (R02189, EC 2.7.1.63). Catalysed by polyphosphate glucokinase: BHE16_00470.
Step 2: alpha-D-Glucose 6-phosphate <=> D-Fructose 6-phosphate. Reaction R13199 (BHE16_03130), as in step 9 of module M00004.
Step 3: D-Fructose 6-phosphate <=> D-Fructose 1,6-bisphosphate. ATP + D-Fructose 6-phosphate <=> ADP + D-Fructose 1,6-bisphosphate (R00756, EC 2.7.1.11). Catalysed by ATP-dependent phosphofructokinase / diphosphate-dependent phosphofructokinase: BHE16_11325.
Step 4: D-Fructose 1,6-bisphosphate <=> Glycerone phosphate + D-Glyceraldehyde 3-phosphate (R01068, EC 4.1.2.13). Catalysed by fructose-bisphosphate aldolase, class II: BHE16_07065.
Step 5: Glycerone phosphate <=> D-Glyceraldehyde 3-phosphate. D-Glyceraldehyde 3-phosphate <=> Glycerone phosphate (R01015, EC 5.3.1.1). Catalysed by triosephosphate isomerase (TIM): BHE16_03150.
Step 6: D-Glyceraldehyde 3-phosphate <=> 3-Phospho-D-glyceroyl phosphate. D-Glyceraldehyde 3-phosphate + Orthophosphate + NAD+ <=> 3-Phospho-D-glyceroyl phosphate + NADH + H+ (R01061, EC 1.2.1.12). Catalysed by glyceraldehyde 3-phosphate dehydrogenase (phosphorylating): BHE16_01925, BHE16_03160.
Step 7: 3-Phospho-D-glyceroyl phosphate <=> 3-Phospho-D-glycerate. ATP + 3-Phospho-D-glycerate <=> ADP + 3-Phospho-D-glyceroyl phosphate (R01512, EC 2.7.2.3). Catalysed by phosphoglycerate kinase: BHE16_03155.
Step 8: 3-Phospho-D-glycerate <=> 2-Phospho-D-glycerate. 2-Phospho-D-glycerate <=> 3-Phospho-D-glycerate (R01518, EC 5.4.2.11). Catalysed by 2,3-bisphosphoglycerate-dependent phosphoglycerate mutase: BHE16_06150.
Step 9: 2-Phospho-D-glycerate <=> Phosphoenolpyruvate. 2-Phospho-D-glycerate <=> Phosphoenolpyruvate + H2O (R00658, EC 4.2.1.11). Catalysed by enolase 1/2/3: BHE16_05365.
Step 10: Phosphoenolpyruvate <=> Pyruvate. ATP + Pyruvate <=> ADP + Phosphoenolpyruvate (R00200, EC 2.7.1.40). Catalysed by pyruvate kinase: BHE16_00935.

Histidine biosynthesis, PRPP => histidine (module M00026, complete in this genome):
Step 1: 5-Phospho-alpha-D-ribose 1-diphosphate <=> 1-(5-Phospho-D-ribosyl)-ATP. 1-(5-Phospho-D-ribosyl)-ATP + Diphosphate <=> ATP + 5-Phospho-alpha-D-ribose 1-diphosphate (R01071, EC 2.4.2.17). Catalysed by ATP phosphoribosyltransferase: BHE16_00865.
Step 2: 1-(5-Phospho-D-ribosyl)-ATP <=> Phosphoribosyl-AMP. 1-(5-Phospho-D-ribosyl)-ATP + H2O <=> Phosphoribosyl-AMP + Diphosphate (R04035, EC 3.6.1.31). Catalysed by phosphoribosyl-ATP pyrophosphohydrolase: BHE16_00860.
Step 3: Phosphoribosyl-AMP <=> 5-(5-Phospho-D-ribosylaminoformimino)-1-(5-phosphoribosyl)-imidazole-4-carboxamide. Phosphoribosyl-AMP + H2O <=> 5-(5-Phospho-D-ribosylaminoformimino)-1-(5-phosphoribosyl)-imidazole-4-carboxamide (R04037, EC 3.5.4.19). Catalysed by phosphoribosyl-AMP cyclohydrolase: BHE16_00880.
Step 4: 5-(5-Phospho-D-ribosylaminoformimino)-1-(5-phosphoribosyl)-imidazole-4-carboxamide <=> N-(5'-Phospho-D-1'-ribulosylformimino)-5-amino-1-(5''-phospho-D-ribosyl)-4-imidazolecarboxamide (R04640, EC 5.3.1.16). Catalysed by phosphoribosyl isomerase A: BHE16_03910.
Step 5: N-(5'-Phospho-D-1'-ribulosylformimino)-5-amino-1-(5''-phospho-D-ribosyl)-4-imidazolecarboxamide <=> D-erythro-1-(Imidazol-4-yl)glycerol 3-phosphate. N-(5'-Phospho-D-1'-ribulosylformimino)-5-amino-1-(5''-phospho-D-ribosyl)-4-imidazolecarboxamide + L-Glutamine <=> D-erythro-1-(Imidazol-4-yl)glycerol 3-phosphate + 1-(5'-Phosphoribosyl)-5-amino-4-imidazolecarboxamide + L-Glutamate (R04558, EC 4.3.2.10). Catalysed by imidazole glycerol-phosphate synthase subunit HisF: BHE16_00870; imidazole glycerol-phosphate synthase subunit HisH: BHE16_03915.
Step 6: D-erythro-1-(Imidazol-4-yl)glycerol 3-phosphate <=> 3-(Imidazol-4-yl)-2-oxopropyl phosphate. D-erythro-1-(Imidazol-4-yl)glycerol 3-phosphate <=> 3-(Imidazol-4-yl)-2-oxopropyl phosphate + H2O (R03457, EC 4.2.1.19). Catalysed by imidazoleglycerol-phosphate dehydratase: BHE16_03920.
Step 7: 3-(Imidazol-4-yl)-2-oxopropyl phosphate <=> L-Histidinol phosphate. L-Histidinol phosphate + 2-Oxoglutarate <=> 3-(Imidazol-4-yl)-2-oxopropyl phosphate + L-Glutamate (R03243, EC 2.6.1.9). Catalysed by histidinol-phosphate aminotransferase: BHE16_03925, BHE16_09020.
Step 8: L-Histidinol phosphate <=> L-Histidinol. L-Histidinol phosphate + H2O <=> L-Histidinol + Orthophosphate (R03013, EC 3.1.3.15). Catalysed by histidinol-phosphatase: BHE16_01030.
Step 9: L-Histidinol <=> L-Histidinal. L-Histidinol + NAD+ <=> L-Histidinal + NADH + H+ (R03012, EC 1.1.1.23). Catalysed by histidinol dehydrogenase: BHE16_00460.
Step 10: L-Histidinal <=> L-Histidine. L-Histidinal + H2O + NAD+ <=> L-Histidine + NADH + H+ (R01163, EC 1.1.1.23). Catalysed by histidinol dehydrogenase: BHE16_00460.

Lysine biosynthesis, succinyl-DAP pathway, aspartate => lysine (module M00016, complete in this genome):
Step 1: L-Aspartate <=> 4-Phospho-L-aspartate. ATP + L-Aspartate <=> ADP + 4-Phospho-L-aspartate (R00480, EC 2.7.2.4). Catalysed by aspartate kinase: BHE16_06680.
Step 2: 4-Phospho-L-aspartate <=> L-Aspartate 4-semialdehyde. L-Aspartate 4-semialdehyde + Orthophosphate + NADP+ <=> 4-Phospho-L-aspartate + NADPH + H+ (R02291, EC 1.2.1.11). Catalysed by aspartate-semialdehyde dehydrogenase: BHE16_11255.
Step 3: L-Aspartate 4-semialdehyde <=> (2S,4S)-4-Hydroxy-2,3,4,5-tetrahydrodipicolinate. L-Aspartate 4-semialdehyde + Pyruvate <=> (2S,4S)-4-Hydroxy-2,3,4,5-tetrahydrodipicolinate + H2O (R10147, EC 4.3.3.7). Catalysed by 4-hydroxy-tetrahydrodipicolinate synthase: BHE16_04010, BHE16_09755.
Step 4: (2S,4S)-4-Hydroxy-2,3,4,5-tetrahydrodipicolinate <=> 2,3,4,5-Tetrahydrodipicolinate. 2,3,4,5-Tetrahydrodipicolinate + NAD+ + H2O <=> (2S,4S)-4-Hydroxy-2,3,4,5-tetrahydrodipicolinate + NADH + H+ (R04198, EC 1.17.1.8). Catalysed by 4-hydroxy-tetrahydrodipicolinate reductase: BHE16_04025. Alternatively: 2,3,4,5-Tetrahydrodipicolinate + NADP+ + H2O <=> (2S,4S)-4-Hydroxy-2,3,4,5-tetrahydrodipicolinate + NADPH + H+ (R04199, EC 1.17.1.8). Catalysed by 4-hydroxy-tetrahydrodipicolinate reductase: BHE16_04025.
Step 5: 2,3,4,5-Tetrahydrodipicolinate <=> N-Succinyl-2-L-amino-6-oxoheptanedioate. Succinyl-CoA + 2,3,4,5-Tetrahydrodipicolinate + H2O <=> CoA + N-Succinyl-2-L-amino-6-oxoheptanedioate (R04365, EC 2.3.1.117). Catalysed by 2,3,4,5-tetrahydropyridine-2,6-dicarboxylate N-succinyltransferase: BHE16_11940.
Step 6: N-Succinyl-2-L-amino-6-oxoheptanedioate <=> N-Succinyl-LL-2,6-diaminoheptanedioate. N-Succinyl-LL-2,6-diaminoheptanedioate + 2-Oxoglutarate <=> N-Succinyl-2-L-amino-6-oxoheptanedioate + L-Glutamate (R04475, EC 2.6.1.17). Catalysed by acetylornithine/N-succinyldiaminopimelate aminotransferase: argD (BHE16_03785); N-succinyldiaminopimelate aminotransferase: BHE16_01595.
Step 7: N-Succinyl-LL-2,6-diaminoheptanedioate <=> LL-2,6-Diaminoheptanedioate. N-Succinyl-LL-2,6-diaminoheptanedioate + H2O <=> Succinate + LL-2,6-Diaminoheptanedioate (R02734, EC 3.5.1.18). Catalysed by succinyl-diaminopimelate desuccinylase: BHE16_11945.
Step 8: LL-2,6-Diaminoheptanedioate <=> meso-2,6-Diaminoheptanedioate (R02735, EC 5.1.1.7). Catalysed by diaminopimelate epimerase: BHE16_03955.
Step 9: meso-2,6-Diaminoheptanedioate <=> L-Lysine. meso-2,6-Diaminoheptanedioate <=> L-Lysine + CO2 (R00451, EC 4.1.1.20). Catalysed by diaminopimelate decarboxylase: BHE16_01150.

Gluconeogenesis, oxaloacetate => fructose-6P (module M00003, complete in this genome):
Step 1: Oxaloacetate <=> Phosphoenolpyruvate. GTP + Oxaloacetate <=> GDP + Phosphoenolpyruvate + CO2 (R00431, EC 4.1.1.32). Catalysed by phosphoenolpyruvate carboxykinase (GTP): BHE16_06325. Alternatively: ITP + Oxaloacetate <=> IDP + Phosphoenolpyruvate + CO2 (R00726, EC 4.1.1.32). Catalysed by phosphoenolpyruvate carboxykinase (GTP): BHE16_06325.
Step 2: Phosphoenolpyruvate <=> 2-Phospho-D-glycerate. Reaction R00658 (BHE16_05365), as in step 9 of module M00001.
Step 3: 2-Phospho-D-glycerate <=> 3-Phospho-D-glycerate. Reaction R01518 (BHE16_06150), as in step 8 of module M00001.
Step 4: 3-Phospho-D-glycerate <=> 3-Phospho-D-glyceroyl phosphate. Reaction R01512 (BHE16_03155), as in step 7 of module M00001.
Step 5: 3-Phospho-D-glyceroyl phosphate <=> D-Glyceraldehyde 3-phosphate. Reaction R01061 (BHE16_01925, BHE16_03160), as in step 6 of module M00001.
Step 6: D-Glyceraldehyde 3-phosphate <=> Glycerone phosphate. Reaction R01015 (BHE16_03150), as in step 5 of module M00001.
Step 7: Glycerone phosphate + D-Glyceraldehyde 3-phosphate <=> D-Fructose 1,6-bisphosphate. Reaction R01068 (BHE16_07065), as in step 4 of module M00001.
Step 8: D-Fructose 1,6-bisphosphate <=> D-Fructose 6-phosphate. D-Fructose 1,6-bisphosphate + H2O <=> D-Fructose 6-phosphate + Orthophosphate (R00762, EC 3.1.3.11). Catalysed by fructose-1,6-bisphosphatase II: BHE16_05155.

C5 isoprenoid biosynthesis, non-mevalonate pathway (module M00096, complete in this genome):
Step 1: D-Glyceraldehyde 3-phosphate + Pyruvate <=> 1-Deoxy-D-xylulose 5-phosphate. Pyruvate + D-Glyceraldehyde 3-phosphate <=> 1-Deoxy-D-xylulose 5-phosphate + CO2 (R05636, EC 2.2.1.7). Catalysed by 1-deoxy-D-xylulose-5-phosphate synthase: BHE16_00705.
Step 2: 1-Deoxy-D-xylulose 5-phosphate <=> 2-C-Methyl-D-erythritol 4-phosphate. 2-C-Methyl-D-erythritol 4-phosphate + NADP+ <=> 1-Deoxy-D-xylulose 5-phosphate + NADPH + H+ (R05688, EC 1.1.1.267). Catalysed by 1-deoxy-D-xylulose-5-phosphate reductoisomerase: BHE16_04205.
Step 3: 2-C-Methyl-D-erythritol 4-phosphate <=> 4-(Cytidine 5'-diphospho)-2-C-methyl-D-erythritol. 2-C-Methyl-D-erythritol 4-phosphate + CTP <=> 4-(Cytidine 5'-diphospho)-2-C-methyl-D-erythritol + Diphosphate (R05633, EC 2.7.7.60). Catalysed by 2-C-methyl-D-erythritol 4-phosphate cytidylyltransferase: BHE16_06115.
Step 4: 4-(Cytidine 5'-diphospho)-2-C-methyl-D-erythritol <=> 2-Phospho-4-(cytidine 5'-diphospho)-2-C-methyl-D-erythritol. 4-(Cytidine 5'-diphospho)-2-C-methyl-D-erythritol + ATP <=> 2-Phospho-4-(cytidine 5'-diphospho)-2-C-methyl-D-erythritol + ADP (R05634, EC 2.7.1.148). Catalysed by 4-diphosphocytidyl-2-C-methyl-D-erythritol kinase: BHE16_05010.
Step 5: 2-Phospho-4-(cytidine 5'-diphospho)-2-C-methyl-D-erythritol <=> 2-C-Methyl-D-erythritol 2,4-cyclodiphosphate. 2-Phospho-4-(cytidine 5'-diphospho)-2-C-methyl-D-erythritol <=> 2-C-Methyl-D-erythritol 2,4-cyclodiphosphate + CMP (R05637, EC 4.6.1.12). Catalysed by 2-C-methyl-D-erythritol 2,4-cyclodiphosphate synthase: BHE16_06110.
Step 6: 2-C-Methyl-D-erythritol 2,4-cyclodiphosphate <=> 1-Hydroxy-2-methyl-2-butenyl 4-diphosphate. 2-C-Methyl-D-erythritol 2,4-cyclodiphosphate + 2 Reduced ferredoxin <=> 1-Hydroxy-2-methyl-2-butenyl 4-diphosphate + H2O + 2 Oxidized ferredoxin (R08689, EC 1.17.7.1). Catalysed by (E)-4-hydroxy-3-methylbut-2-enyl-diphosphate synthase: BHE16_04185. Alternatively: 1-Hydroxy-2-methyl-2-butenyl 4-diphosphate + H2O + Oxidized flavodoxin <=> 2-C-Methyl-D-erythritol 2,4-cyclodiphosphate + Reduced flavodoxin (R10859, EC 1.17.7.3). Catalysed by (E)-4-hydroxy-3-methylbut-2-enyl-diphosphate synthase: BHE16_04185.
Step 7: 1-Hydroxy-2-methyl-2-butenyl 4-diphosphate <=> Isopentenyl diphosphate. 1-Hydroxy-2-methyl-2-butenyl 4-diphosphate + 2 Reduced ferredoxin + 2 H+ <=> Isopentenyl diphosphate + 2 Oxidized ferredoxin + H2O (R05884, EC 1.17.7.4). Catalysed by 4-hydroxy-3-methylbut-2-en-1-yl diphosphate reductase: BHE16_11820.
Step 8: Isopentenyl diphosphate <=> Dimethylallyl diphosphate (R01123, EC 5.3.3.2). Catalysed by isopentenyl-diphosphate Delta-isomerase: BHE16_05745.

Deoxyribonucleotide biosynthesis, ADP/GDP/CDP/UDP => dATP/dGTP/dCTP/dUTP (module M00053, complete in this genome):
Step 1: ADP <=> dADP. dADP + Thioredoxin disulfide + H2O <=> Thioredoxin + ADP (R02017, EC 1.17.4.1). Catalysed by ribonucleoside-diphosphate reductase alpha chain: BHE16_02145; ribonucleoside-diphosphate reductase beta chain: BHE16_02150.
Step 2: dADP <=> dATP. ATP + dADP <=> ADP + dATP (R01137, EC 2.7.4.6). Catalysed by nucleoside-diphosphate kinase: BHE16_02075.
Step 3: New starting compound: GDP <=> dGDP. dGDP + Thioredoxin disulfide + H2O <=> GDP + Thioredoxin (R02019, EC 1.17.4.1). Catalysed by ribonucleoside-diphosphate reductase alpha chain: BHE16_02145; ribonucleoside-diphosphate reductase beta chain: BHE16_02150.
Step 4: dGDP <=> dGTP. ATP + dGDP <=> ADP + dGTP (R01857, EC 2.7.4.6). Catalysed by nucleoside-diphosphate kinase: BHE16_02075.
Step 5: New starting compound: CDP <=> dCDP. dCDP + Thioredoxin disulfide + H2O <=> Thioredoxin + CDP (R02024, EC 1.17.4.1). Catalysed by ribonucleoside-diphosphate reductase alpha chain: BHE16_02145; ribonucleoside-diphosphate reductase beta chain: BHE16_02150.
Step 6: dCDP <=> dCTP. ATP + dCDP <=> ADP + dCTP (R02326, EC 2.7.4.6). Catalysed by nucleoside-diphosphate kinase: BHE16_02075.
Step 7: New starting compound: UDP <=> dUDP. dUDP + Thioredoxin disulfide + H2O <=> Thioredoxin + UDP (R02018, EC 1.17.4.1). Catalysed by ribonucleoside-diphosphate reductase alpha chain: BHE16_02145; ribonucleoside-diphosphate reductase beta chain: BHE16_02150.
Step 8: dUDP <=> dUTP. ATP + dUDP <=> ADP + dUTP (R02331, EC 2.7.4.6). Catalysed by nucleoside-diphosphate kinase: BHE16_02075.
